One carbon pool by folate in Listeria monocytogenes 07PF0776
Subsystem of 1126011.4 (emmamglass/PATHGENN), a genome-scale metabolic model of Listeria monocytogenes 07PF0776. It holds 13 reactions and 13 genes.
The model file names no subsystems; reactions are grouped by the subsystem or pathway that their identifiers have in BiGG, VMH, KEGG or MetaCyc, so a group may be only a fragment of its pathway.
The model names genes by KEGG entries, such as lmc:Lm4b_01356. These are probably homologs, not this organism's own genes.

- 5-Formyltetrahydrofolate + H+ => H2O + 5-10-Methenyltetrahydrofolate in the cytosol. RXN-6321 (EC 2.1.2.10), encoded by lmc:Lm4b_01356.
- H+ + 10-Formyltetrahydrofolate <=> 5-10-Methenyltetrahydrofolate + H2O in the cytosol. Methenyltetrahydrofolate Cyclohydrolase (EC 3.5.4.9), encoded by lmc:Lm4b_01368 or pbk:Back11_04660.
- NADPH + 5-10-Methenyltetrahydrofolate <=> NADP + 5-10-Methylenetetrahydrofolate in the cytosol. Methylenetetrahydrofolate Dehydrogenase (Nadp+) (EC 1.5.1.5), encoded by lmc:Lm4b_01368 or pbk:Back11_04660.
- 2 H+ + Tetrahydrofolate + N-Formyl-GAR <=> H2O + 5-10-Methenyltetrahydrofolate + GAR in the cytosol. N2-Formyl-N1-(5-phospho-D-ribosyl)glycinamide formyltransferase (EC 2.1.2.2), encoded by lmc:Lm4b_01780.
- ATP + 5-Formyltetrahydrofolate => ADP + Phosphate + 5-10-Methenyltetrahydrofolate in the cytosol. 5-Formyltetrahydrofolate Cyclo-Ligase (EC 6.3.3.2), encoded by rum:CK1_06990 or lmf:LMOf2365_1353 or lki:LKI_09915.
- Folate + 2 NADPH + 2 H+ <=> 2 NADP + Tetrahydrofolate in the cytosol. 5,6,7,8-Tetrahydrofolate:Nadp+ Oxidoreductase (EC 1.5.1.3), encoded by lmf:LMOf2365_1903 or tpt:Tpet_1150.
- NADP + Tetrahydrofolate <=> NADPH + H+ + Dihydrofolate in the cytosol. 5,6,7,8-tetrahydrofolate:NADP+ oxidoreductase (EC 1.5.1.3), encoded by lmf:LMOf2365_1903 or tpt:Tpet_1150.
- Dihydrofolate + NAD <=> NADH + H+ + Folate in the cytosol. Dihydrofolate:NAD+ oxidoreductase (EC 1.5.1.3), encoded by lmf:LMOf2365_1903 or tpt:Tpet_1150.
- 2 NAD + Tetrahydrofolate <=> 2 NADH + 2 H+ + Folate in the cytosol. 5,6,7,8-Tetrahydrofolate:NAD+ oxidoreductase (EC 1.5.1.3), encoded by lmf:LMOf2365_1903 or tpt:Tpet_1150.
- NADP + Dihydrofolate <=> NADPH + H+ + Folate in the cytosol. Dihydrofolate:NADP+ oxidoreductase (EC 1.5.1.3), encoded by lmf:LMOf2365_1903 or tpt:Tpet_1150.
- NADH + H+ + Dihydrofolate <=> NAD + Tetrahydrofolate in the cytosol. 5,6,7,8-Tetrahydrofolate:NAD+ oxidoreductase (EC 1.5.1.3), encoded by lmf:LMOf2365_1903 or tpt:Tpet_1150.
- Formate + ATP + Tetrahydrofolate <=> ADP + Phosphate + 10-Formyltetrahydrofolate in the cytosol. Formate--Tetrahydrofolate Ligase (EC 6.3.4.3), encoded by lmf:LMOf2365_1906 or asac:ATHSA_0965.
- L-Methionyl-tRNA + 10-Formyltetrahydrofolate <=> N-Formylmethionyl-tRNA + H+ + Tetrahydrofolate in the cytosol. 10-Formyltetrahydrofolate:L-methionyl-tRNA N-formyltransferase (EC 2.1.2.9), encoded by eat:EAT1b_2867 or lmf:LMOf2365_1851.